ECOR50_model (tsuruubi/ECORMA): Iron uptake and metabolism
Organism: an organism or community that the file does not name
7 reactions and 7 genes.
The model file names no subsystems; reactions are grouped by the subsystem or pathway that their identifiers have in BiGG, VMH, KEGG or MetaCyc, so a group may be only a fragment of its pathway.

1. Carboxymycobactin secretion  to periplasm (CMCBTFtpp)
   Carboxymycobactin T (R=8 carbon, final carbon is carboxyl group) [cytosol] + H+ [periplasm] -> Carboxymycobactin T (R=8 carbon, final carbon is carboxyl group) [periplasm] + H+ [cytosol]

2. Carboxymycobactin secretion  to extracellular (CMCBTFtex)
   Carboxymycobactin T (R=8 carbon, final carbon is carboxyl group) [periplasm] + H+ [periplasm] -> Carboxymycobactin T (R=8 carbon, final carbon is carboxyl group) [extracellular space] + H+ [cytosol]

3. Ferric dicitrate chelation (FE3DCITCH)
   2 Citrate + Iron (Fe3+) <-> Fe(III)dicitrate  (cytosol)
   Genes: none (spontaneous)

4. Ferrypioverdine  Pputida specific  Ton dependent transport (FE3PYOVD2tonex)
   Ferrypyoverdine P putida KT2440 specific [extracellular space] + H+ [periplasm] -> Ferrypyoverdine P putida KT2440 specific [periplasm] + H+ [cytosol]
   Genes: (ECOR50_cds_3205 and ECOR50_cds_3206 and ECOR50_cds_4974) or (ECOR50_cds_1065 and ECOR50_cds_3205 and ECOR50_cds_3206 and ECOR50_cds_4974)

5. Ferrypyoverdine  dissociation reduction  Pputida specific (FE3PYOVDDR2)
   2 Ferrypyoverdine P putida KT2440 specific + Reduced pyrroloquinoline-quinone <-> 2 Fe2+ + 2 H+ + Pyrroloquinoline-quinone + 2 Pyoverdine P putida specific  (periplasm)

6. Pyoverdine export system (PYOVD2tex)
   ATP [cytosol] + H2O [cytosol] + Pyoverdine P putida specific [periplasm] -> ADP [cytosol] + H+ [cytosol] + Phosphate [cytosol] + Pyoverdine P putida specific [extracellular space]
   Genes: ECOR50_cds_1632 and ECOR50_cds_1633 and ECOR50_cds_3660

7. Ferripyoverdine complex formation  P putida KT2440 specific (FE3PYOVDL2)
   Iron (Fe3+) + Pyoverdine P putida specific <-> Ferrypyoverdine P putida KT2440 specific  (extracellular space)
   Genes: none (spontaneous)

Genes: ECOR50_cds_3205, ECOR50_cds_3206, ECOR50_cds_4974, ECOR50_cds_1065, ECOR50_cds_1632, ECOR50_cds_1633, ECOR50_cds_3660